One subsystem of Model Exported from COBRA Toolbox (CarolinSchulte/bacteroid-metabolism), a genome-scale metabolic model of an organism or community that the file does not name: 21 reactions and 28 genes.

1. L-arogenate oxioreductase, EC 1.3.1.43
   NAD + Pretyrosine → NADH + CO2 + L-Tyrosine  (cytosol_0)
   Genes: RL_RS22365
   Note: Insertions cause growth defects on minimal media according to Wheatley et al. 2017

2. tyrosine transaminase, EC 2.6.1.57
   2-Oxoglutarate + L-Tyrosine ⇌ L-Glutamate + p-hydroxyphenylpyruvate  (cytosol_0)
   Genes: RL_RS17735 or RL_RS10875 or RL_RS23045 or RL_RS27700 or RL_RS16075 or RL_RS29230 or RL_RS23840 or RL_RS07695 or RL_RS22370
   Note: AatA1 and HisC1 detected in bacteroid proteome; insertions in RL_RS17735, RL_RS10875 and RL_RS22370 cause growth defects on minimal media according to Wheatley et al. 2017

3. phenylalanine transaminase, EC 2.6.1.57
   2-Oxoglutarate + L-Phenylalanine ⇌ L-Glutamate + Phenylpyruvate  (cytosol_0)
   Genes: RL_RS22370
   Note: HisC1 detected in bacteroid proteome; insertions cause growth defects on minimal media according to Wheatley et al. 2017; RL_RS07695 and RL_RS23840 also annotated with this function, but only disruption of RL_RS22370 seems to be detrimental according to g

4. prephenate transaminase, EC 2.6.1.79
   2-Oxoglutarate + Pretyrosine ⇌ L-Glutamate + Prephenate  (cytosol_0)
   Genes: RL_RS17735 or RL_RS10875 or RL_RS23045 or RL_RS27700 or RL_RS29230 or RL_RS23840 or RL_RS07695 or RL_RS22370
   Note: RL_RS17735 and RL_RS22370 detected in bacteroid proteome; insertions in RL_RS17735, RL_RS22370 and RL_RS10875 cause growth defects on minimal media according to Wheatley et al. 2017

5. prephenate dehydratase, EC 4.2.1.51
   H+ + Prephenate → H2O + CO2 + Phenylpyruvate  (cytosol_0)
   Genes: RL_RS00750
   Note: Protein detected in bacteroid proteome; gene essential for growth on minimal media according to Wheatley et al. 2017

6. prephenate dehydrogenase, EC 1.3.1.13
   NADP + Prephenate → NADPH + CO2 + p-hydroxyphenylpyruvate  (cytosol_0)
   Genes: RL_RS22365
   Note: Insertions cause growth defects on minimal media according to Wheatley et al. 2017

7. L-Arogenate hydro-lyase (decarboxylating), EC 4.2.1.51
   H+ + Pretyrosine → H2O + CO2 + L-Phenylalanine  (cytosol_0)
   Genes: RL_RS00750
   Note: Protein detected in bacteroid proteome; gene essential for growth on minimal media according to Wheatley et al. 2017

8. phenylalanine 4-monooxygenase, EC 1.14.16.1
   O2 + L-Phenylalanine + 2 H+ → H2O + L-Tyrosine  (cytosol_0)
   Genes: RL_RS09685
   Note: phhA gene 4-fold up-regulated in bacteroid transcriptome; cofactor tetrahydrobiopterin excluded from reaction formula

9. DAHP synthetase, EC 2.5.1.54
   H2O + Phosphoenolpyruvate + D-Erythrose4-phosphate → Phosphate + DAHP  (cytosol_0)
   Genes: RL_RS13905 or RL_RS13870
   Note: Both identified in bacteroid proteome

10. 3-dehydroquinate synthase, EC 4.2.3.4
   DAHP → Phosphate + 5-Dehydroquinate  (cytosol_0)
   Genes: RL_RS22445
   Note: AroB identified in bacteroid proteome; essential gene for growth on minimal media according to Wheatley et al. 2017

11. 3-dehydroquinate dehydratase, EC 4.2.1.10
   5-Dehydroquinate → H2O + 3-Dehydroshikimate  (cytosol_0)
   Genes: RL_RS10845
   Note: Identified in bacteroid proteome; essential gene for growth on minimal media according to Wheatley et al. 2017

12. shikimate 5-dehydrogenase, EC 1.1.1.25
   NADP + Shikimate ⇌ NADPH + H+ + 3-Dehydroshikimate  (cytosol_0)
   Genes: RL_RS00015
   Note: Insertions in aroE cause growth defects on minimal media according to Wheatley et al. 2017

13. shikimate kinase, EC 2.7.1.71
   ATP + Shikimate ⇌ ADP + H+ + 3-phosphoshikimate  (cytosol_0)
   Genes: RL_RS22450
   Note: aroK essential for growth on minimal media according to Wheatley et al. 2017

14. 3-phosphoshikimate 1-carboxyvinyltransferase, EC 2.5.1.19
   Phosphoenolpyruvate + 3-phosphoshikimate ⇌ Phosphate + 5-O--1-Carboxyvinyl-3-phosphoshikimate  (cytosol_0)
   Genes: RL_RS00575 and RL_RS04925
   Note: AroA2 identified in bacteroid proteome; insertions in both genes cause growth defects on minimal media according to Wheatley et al. 2017

15. chorismate synthase, EC 4.2.3.5
   5-O--1-Carboxyvinyl-3-phosphoshikimate → Phosphate + Chorismate  (cytosol_0)
   Genes: RL_RS05235
   Note: AroC identified in bacteroid proteome; insertions cause growth defects on minimal media according to Wheatley et al. 2017

16. anthranilate synthase, EC 4.1.3.27
   NH3 + Chorismate → H2O + Pyruvate + H+ + Anthranilate  (cytosol_0)
   Genes: RL_RS18130
   Note: TrpE identified in bacteroid proteome; gene essential for growth on minimal media according to Wheatley et al. 2017

17. anthranilate phosphoribosyltransferase, EC 2.4.2.18
   Anthranilate + PRPP → PPi + N-5-phosphoribosyl-anthranilate  (cytosol_0)
   Genes: RL_RS12845
   Note: TrpD identified in bacteroid proteome; gene essential for growth on minimal media according to Wheatley et al. 2017

18. phosphoribosylanthranilate isomerase, EC 5.3.1.24
   N-5-phosphoribosyl-anthranilate ⇌ 1-(2-carboxyphenylamino)-1-deoxyribulose 5-phosphate  (cytosol_0)
   Genes: RL_RS00100
   Note: Insertions cause growth defects on minimal media according to Wheatley et al. 2017

19. indole-3-glycerol phosphate synthase, EC 4.1.1.48
   H+ + 1-(2-carboxyphenylamino)-1-deoxyribulose 5-phosphate → H2O + CO2 + Indoleglycerol phosphate  (cytosol_0)
   Genes: RL_RS12850
   Note: trpC essential for growth on minimal media according to Wheatley et al. 2017

20. L-serine hydrolase, EC 4.2.1.20
   L-Serine + Indoleglycerol phosphate → H2O + L-Tryptophan + Glyceraldehyde3-phosphate  (cytosol_0)
   Genes: RL_RS00105 and RL_RS00110
   Note: TrpB identified in bacteroid proteome; insertions in both genes cause growth defects on minimal media according to Wheatley et al. 2017

21. Chorismate pyruvatemutase, EC 5.4.99.5
   Chorismate → Prephenate  (cytosol_0)
   Genes: RL_RS23430
   Note: Protein detected in bacteroid proteome; insertions cause growth defects on minimal media according to Wheatley et al. 2017

Genes: RL_RS22370, RL_RS22365, RL_RS00750, RL_RS17735, RL_RS10875, RL_RS23045, RL_RS27700, RL_RS16075, RL_RS29230, RL_RS23840, RL_RS07695, RL_RS18130, RL_RS12845, RL_RS05235, RL_RS23430, RL_RS09685, RL_RS13905, RL_RS13870, RL_RS22450, RL_RS00015, RL_RS00105, RL_RS00110, RL_RS22445, RL_RS10845, RL_RS00575, RL_RS04925, RL_RS12850, RL_RS00100

Subsystem: Tryptophan, tyrosine, phenylalanine metabolism